Fructose and mannose metabolism in an organism or community that the file does not name
Subsystem of GCF_964239715.1 (pascalaldo/bigg_models_data), a genome-scale metabolic model of an organism or community that the file does not name. It holds 8 reactions and 13 genes.
The model file names no subsystems; reactions are grouped by the subsystem or pathway that their identifiers have in BiGG, VMH, KEGG or MetaCyc, so a group may be only a fragment of its pathway.

- ATP + D-Galactose => ADP + D-Galactose 6-phosphate + H+ in the cytosol. A6PAG, encoded by CLOINNGCF_964239715_01365.
- ATP + Beta D-Galactose => ADP + D-Galactose 6-phosphate + H+ in the cytosol. A6PAG2, encoded by CLOINNGCF_964239715_01365.
- CTP + D-Fructose 6-phosphate => CDP + D-Fructose 1,6-bisphosphate + H+ in the cytosol. CD6P, encoded by CLOINNGCF_964239715_01135.
- D-Fructose 1-phosphate <=> Dihydroxyacetone phosphate + D-Glyceraldehyde in the cytosol. D Fructose 1 phosphate D glyceraldehyde 3 phosphate lyase (EC 4.1.2.13), encoded by CLOINNGCF_964239715_03225 or CLOINNGCF_964239715_03390 or CLOINNGCF_964239715_04240 or CLOINNGCF_964239715_10085 or CLOINNGCF_964239715_14185 or CLOINNGCF_964239715_14240 or CLOINNGCF_964239715_16015. Rhea 30851, 30852; KEGG R02568; MetaNetX MNXR99460.
- D-Fructose 6-phosphate + ITP => D-Fructose 1,6-bisphosphate + H+ + IDP in the cytosol. ID6P, encoded by CLOINNGCF_964239715_01135.
- GTP + H+ + D-Mannose 1-phosphate => GDP-D-mannose + Diphosphate in the cytosol. Mannose 1 phosphate guanylyltransferase (EC 2.7.7.13), encoded by CLOINNGCF_964239715_07980. Rhea 15229, 15230; KEGG R00885; MetaNetX MNXR101375.
- NAD+ + D-Sorbitol => D-Fructose + H+ + NADH in the cytosol. D sorbitol dehydrogenase  D fructose producing (EC 1.1.1.14, 1.1.1.15), encoded by CLOINNGCF_964239715_03385 or CLOINNGCF_964239715_03585 or CLOINNGCF_964239715_04370. Rhea 33031, 33032; KEGG R00875; MetaNetX MNXR104283.
- D-Fructose 6-phosphate + UTP => D-Fructose 1,6-bisphosphate + H+ + UDP in the cytosol. UTP:D-fructose-6-phosphate 1-phosphotransferase EC:2.7.1.11, encoded by CLOINNGCF_964239715_01135. MetaNetX MNXR105312.